Cardiolipin Biosynthesis CL(a-13:0/i-24:0/a-13:0/a-15:0)[rac] (SMP0586135)

Organism: Bos taurus
Category: Metabolite Pathway / Metabolic
Propagated by homology from SMP0492120

Description:
Cardiolipin (CL) is an important component of the inner mitochondrial membrane where it constitutes about 20% of the total lipid composition. It is essential for the optimal function of numerous enzymes that are involved in mitochondrial energy metabolism (Wikipedia). Cardiolipin biosynthesis occurs mainly in the mitochondria, but there also exists an alternative synthesis route for CDP-diacylglycerol that takes place in the endoplasmic reticulum. This second route may supplement this pathway. All membrane-localized enzymes are coloured dark green in the image. First, dihydroxyacetone phosphate (or glycerone phosphate) from glycolysis is used by the cytosolic enzyme glycerol-3-phosphate dehydrogenase [NAD(+)] to synthesize sn-glycerol 3-phosphate. Second, the mitochondrial outer membrane enzyme glycerol-3-phosphate acyltransferase esterifies an acyl-group to the sn-1 position of sn-glycerol 3-phosphate to form 1-acyl-sn-glycerol 3-phosphate (lysophosphatidic acid or LPA). Third, the enzyme 1-acyl-sn-glycerol-3-phosphate acyltransferase converts LPA into phosphatidic acid (PA or 1,2-diacyl-sn-glycerol 3-phosphate) by esterifying an acyl-group to the sn-2 position of the glycerol backbone. PA is then transferred to the inner mitochondrial membrane to continue cardiolipin synthesis. Fourth, magnesium-dependent phosphatidate cytidylyltransferase catalyzes the conversion of PA into CDP-diacylglycerol. Fifth, CDP-diacylglycerol--glycerol-3-phosphate 3-phosphatidyltransferase synthesizes phosphatidylglycerophosphate (PGP). Sixth, phosphatidylglycerophosphatase and protein-tyrosine phosphatase dephosphorylates PGP to form phosphatidylglycerol (PG). Last, cardiolipin synthase catalyzes the synthesis of cardiolipin by transferring a phosphatidyl group from a second CDP-diacylglycerol to PG. It requires a divalent metal cation cofactor.

Proteins:
Glycerol-3-phosphate dehydrogenase [NAD(+)], cytoplasmic (GPD1, Q5EA88); Phosphatidate cytidylyltransferase 2 (CDS2, A0JNC1); CDP-diacylglycerol--glycerol-3-phosphate 3-phosphatidyltransferase, mitochondrial (PGS1, Q2KJ28)

Metabolites:
Anteisotridecanoyl-CoA; CDP-DG(a-13:0/a-15:0); CDP-DG(a-13:0/i-24:0); Cytidine monophosphate; Cytidine triphosphate; Dihydroxyacetone phosphate; Glycerol 3-phosphate; Isotetracosanoyl-CoA; LysoPA(a-13:0/0:0); NAD; NADH; PA(a-13:0/i-24:0); PG(16:0/16:0); PGP(a-13:0/i-24:0)

Reactions among these elements:
1. Dihydroxyacetone phosphate + NADH => Glycerol 3-phosphate + NAD; catalysed by Glycerol-3-phosphate dehydrogenase [NAD(+)], cytoplasmic (GPD1)
2. Anteisotridecanoyl-CoA + Glycerol 3-phosphate => Coenzyme A + LysoPA(a-13:0/0:0); catalysed by Glycerol-3-phosphate acyltransferase
3. LysoPA(a-13:0/0:0) + Isotetracosanoyl-CoA => PA(a-13:0/i-24:0) + Coenzyme A; catalysed by 1-Acyl-sn-glycerol-3-phosphate acyltransferase epsilon
4. Cytidine triphosphate + PA(a-13:0/i-24:0) => Pyrophosphate + CDP-DG(a-13:0/i-24:0); catalysed by Phosphatidate cytidylyltransferase 2
5. CDP-DG(a-13:0/i-24:0) + Glycerol 3-phosphate => PGP(a-13:0/i-24:0) + Cytidine monophosphate; catalysed by CDP-diacylglycerol--glycerol-3-phosphate 3-phosphatidyltransferase, mitochondrial

References:
PMID 16305752, PMID 16276094, PMID 19393038